KBase model GCF_001542565.1: L-idonate degradation
Organism: [Arthrobacter] sp. ATCC 21022
3 reactions and 2 genes.
The model file names no subsystems; reactions are grouped by the subsystem or pathway that their identifiers have in BiGG, VMH, KEGG or MetaCyc, so a group may be only a fragment of its pathway.

1. D-Gluconate:NADP+ 5-oxidoreductase, EC 1.1.1.69
   NADP + GLCN <-> NADPH + H+ + 5-Dehydrogluconate  (cytosol)
   Genes: AUT26_RS11965

2. L-Idonate:NADP oxidoreductase, EC 1.1.1.128, 1.1.1.264
   NADP + L-Idonate <-> NADPH + H+ + 5-Dehydrogluconate  (cytosol)
   Genes: AUT26_RS11960

3. L-Idonate:NAD oxidoreductase, EC 1.1.1.264, 1.1.1.366
   NAD + L-Idonate <-> NADH + H+ + 5-Dehydrogluconate  (cytosol)
   Genes: AUT26_RS11960

Genes: AUT26_RS11965, AUT26_RS11960